28129.60 (emmamglass/PATHGENN): Thiamine metabolism
Organism: Prevotella denticola
8 reactions and 12 genes.
The model file names no subsystems; reactions are grouped by the subsystem or pathway that their identifiers have in BiGG, VMH, KEGG or MetaCyc, so a group may be only a fragment of its pathway.
The model names genes by KEGG entries, such as pdn:HMPREF9137_0229. These are probably homologs, not this organism's own genes.

- Pyruvate + H+ + Glyceraldehyde3-phosphate -> 1-deoxy-D-xylulose5-phosphate + CO2 in the cytosol. 1-Deoxy-D-Xylulose-5-Phosphate Synthase (EC 2.2.1.7), encoded by pdn:HMPREF9137_0229 or pdn:HMPREF9137_1739.
- Toxopyrimidine + ATP <-> ADP + H+ + 4-Amino-5-phosphomethyl-2-methylpyrimidine in the cytosol. Hydroxymethylpyrimidine Kinase (Phosphorylating) (EC 2.7.1.49), encoded by pfus:ADJ77_06950 or pdn:HMPREF9137_0302 or palg:HFP57_00200.
- 4-Amino-5-phosphomethyl-2-methylpyrimidine + ATP <-> ADP + 4-Amino-2-methyl-5-diphosphomethylpyrimidine in the cytosol. Hydroxymethylpyrimidine Phosphokinase (EC 2.7.4.7), encoded by pfus:ADJ77_06950 or pdn:HMPREF9137_0302 or palg:HFP57_00200.
- 4-Methyl-5--2-phosphoethyl-thiazole + 4-Amino-2-methyl-5-diphosphomethylpyrimidine + H+ <-> PPi + Thiamine phosphate in the cytosol. Tmp-Ppase (EC 2.5.1.3), encoded by pdn:HMPREF9137_1229.
- Thiamine phosphate + H2O -> Thiamin + Phosphate + H+ in the cytosol. Rxnqt-4191.D (EC 3.1.3.-, 3.1.3.100, 3.1.3.2), encoded by llm:llmg_1854 or pdn:HMPREF9137_1696 or has:Halsa_1573 or psuu:Psuf_007680.
- ATP + Thiamin <-> AMP + TPP + H+ in the cytosol. Thiamine Pyrophosphokinase (EC 2.7.6.2), encoded by pdn:HMPREF9137_2295.
- H2O + TPP <-> Phosphate + H+ + Thiamine phosphate in the cytosol. Thiamin Diphosphate Phosphohydrolase (EC 3.6.1.15), encoded by pdn:HMPREF9137_1696 or has:Halsa_1573 or psuu:Psuf_007680.
- ATP + Thiamine phosphate -> ADP + TPP in the cytosol. ATP:thiamin-phosphate phosphotransferase (EC 2.7.4.16), encoded by pdn:HMPREF9137_1193.